Arachidonic acid metabolism in Thermoanaerobacter sp. (strain X513)
Subsystem of Path2Models BMID000000141721, a genome-scale metabolic model of Thermoanaerobacter sp. (strain X513). It holds 1 reaction and 1 gene.
The model assigns no subsystems; reactions are grouped by the KEGG pathway of their KEGG reaction, so a group may be only a fragment of its pathway. Arrows are two-way because the pipeline did not curate directions.

- H2O + leukotriene D4 <=> leukotriene E4(1-) + glycine in the intracellular. R05055 (EC 2.3.2.-, 2.3.2.2, 3.4.13.19, 3.4.14.6), encoded by MetaCyc_GHR1_1961_MONOMER.